One subsystem of Escherichia_45 (cgj-tang/MAMBO_MCMC_run), a genome-scale metabolic model of Escherichia coli O55:H7 str. CB9615: 7 reactions and 5 genes.
The model file names no subsystems; reactions are grouped by the subsystem or pathway that their identifiers have in BiGG, VMH, KEGG or MetaCyc, so a group may be only a fragment of its pathway.

reaction | equation | compartment | EC | gene rule | PMID
UDP N acetylmuramoyl L alanyl D glutamate L lysine gamma ligase ADP forming | ATP + L-Lysine + UDP-N-acetylmuramoyl-L-alanyl-D-glutamate <-> ADP + Phosphate + H+ + UDP-N-acetylmuramoyl-L-alanyl-D-glutamyl-L-lysine | cytosol_0 | 6.3.2.7 | fig|701177.3.peg.3578 | -
Undecaprenyl-diphosphate phosphohydrolase | H2O + Bactoprenyl diphosphate -> Phosphate + 2 H+ + Undecaprenylphosphate | cytosol_0 | 3.6.1.27 | fig|701177.3.peg.3794 | -
UDPMurAcoyl L Ala D gamma Glu L Lys D Ala D Ala undecaprenyl phosphate phospho N acetylmuramoyl pentapeptide transferase | Undecaprenylphosphate + UDPMurAc(oyl-L-Ala-D-gamma-Glu-L-Lys-D-Ala-D-Ala) <-> UMP + MurAc(oyl-L-Ala-D-gamma-Glu-L-Lys-D-Ala-D-Ala)-diphospho- undecaprenol | cytosol_0 | 2.7.8.13 | fig|701177.3.peg.92 | -
UDP N acetylmuramoyl L alanyl gamma D glutamyl meso 2 6 diaminopimeloyl D alanyl D alanine undecaprenyl phosphate phospho N acetylmuramoyl pentapeptide transferase | Undecaprenylphosphate + UDP-N-acetylmuramoyl-L-alanyl-D-glutamyl-6-carboxy-L-lysyl-D-alanyl- D-alanine <-> UMP + Undecaprenyl-diphospho-N-acetylmuramoyl-L-alanyl-D-glutamyl-meso-2-6-diaminopimeloyl-D-alanyl-D-alanine | cytosol_0 | 2.7.8.13 | fig|701177.3.peg.92 | -
UDP N acetyl D glucosamine undecaprenyl diphospho N acetylmuramoyl L alanyl gamma D glutamyl meso 2 6 diaminopimeloyl D alanyl D alanine 4 beta N acetylglucosaminlytransferase | UDP-N-acetylglucosamine + Undecaprenyl-diphospho-N-acetylmuramoyl-L-alanyl-D-glutamyl-meso-2-6-diaminopimeloyl-D-alanyl-D-alanine <-> UDP + Undecaprenyl-diphospho-N-acetylmuramoyl--N-acetylglucosamine-L-ala-D-glu-meso-2-6-diaminopimeloyl-D-ala-D-ala | cytosol_0 | 2.4.1.227 | fig|701177.3.peg.95 | -
UDP N acetyl D glucosamine N acetyl alpha D muramyloyl L Ala gamma D Glu L Lys D Ala D Ala diphosphoundecaprenol 4 beta N acetylglucosaminlytransferase | UDP-N-acetylglucosamine + MurAc(oyl-L-Ala-D-gamma-Glu-L-Lys-D-Ala-D-Ala)-diphospho- undecaprenol <-> UDP + Undecaprenyl-diphospho-N-acetylmuramoyl-(N-acetylglucosamine)-L-alanyl-gamma-D-glutamyl-L-lysyl-D-alanyl-D-alanine | cytosol_0 | 2.4.1.227 | fig|701177.3.peg.95 | -
Undecaprenyl diphospho N acetylmuramoyl N acetylglucosamine L alanyl gamma D glutamyl L lysyl D alanyl D alanine ammonia ligase ADP forming | ATP + NH3 + Undecaprenyl-diphospho-N-acetylmuramoyl-(N-acetylglucosamine)-L-alanyl-gamma-D-glutamyl-L-lysyl-D-alanyl-D-alanine -> ADP + Phosphate + H+ + Undecaprenyl-diphospho-N-acetylmuramoyl-(N-acetylglucosamine)-L-alanyl-D-isoglutaminyl-L-lysyl-D-alanyl-D-alanine | cytosol_0 | 6.3.5.- | fig|701177.3.peg.4674 | -

Genes: fig|701177.3.peg.95, fig|701177.3.peg.92, fig|701177.3.peg.3578, fig|701177.3.peg.4674, fig|701177.3.peg.3794

Subsystem: Peptidoglycan biosynthesis